One subsystem of Model Exported from COBRA Toolbox (emilpaulitz/PCM), a genome-scale metabolic model of Arabidopsis thaliana: 21 reactions and 15 genes.

1. L-alanine:tRNA(Ala) ligase (AMP-forming), EC 6.1.1.7
   Adenosine 5-triphosphate + L-Alanine + tRNA(Ala) → Diphosphate, Pyrophosphate + Adenosine 5-monophosphate + L-Alanyl-tRNA  (chloroplast)
   Genes: EMB1030
   KEGG R03038; MetaNetX MNXR147980
   Note: Imported from aragem model, gpr from Uniprot

2. L-Cysteine:tRNA(Cys) ligase (AMP-forming), EC 6.1.1.16
   Adenosine 5-triphosphate + Cysteine + tRNA(Cys) ⇌ Diphosphate, Pyrophosphate + Adenosine 5-monophosphate + L-Cysteinyl-tRNA(Cys)  (chloroplast)
   Genes: SYCO ARATH
   KEGG R03650; MetaNetX MNXR153295

3. L-Methionine:tRNAMet ligase (AMP-forming), EC 6.1.1.10
   Adenosine 5-triphosphate + L-Methionine + tRNA(Met) ⇌ Diphosphate, Pyrophosphate + Adenosine 5-monophosphate + L-Methionyl-tRNA  (chloroplast)
   Genes: OVA1
   KEGG R03659; MetaNetX MNXR145598

4. L-Isoleucine:tRNA(Ile) ligase (AMP-forming), EC 6.1.1.5
   Adenosine 5-triphosphate + L-Isoleucine + tRNA(Ile) ⇌ Diphosphate, Pyrophosphate + Adenosine 5-monophosphate + L-Isoleucyl-tRNA(Ile)  (chloroplast)
   Genes: OVA2
   KEGG R03656; MetaNetX MNXR145293

5. L-Valine:tRNAVal ligase (AMP-forming), EC 6.1.1.9
   Adenosine 5-triphosphate + L-Valine + tRNA(Val) ⇌ Diphosphate, Pyrophosphate + Adenosine 5-monophosphate + L-Valyl-tRNA(Val)  (chloroplast)
   Genes: EMB2247
   KEGG R03665; MetaNetX MNXR146737

6. L-Tryptophan -tRNA(Trp) ligase (AMP-forming), EC 6.1.1.2
   Adenosine 5-triphosphate + L-Tryptophan + tRNA(Trp) ⇌ Diphosphate, Pyrophosphate + Adenosine 5-monophosphate + L-Tryptophanyl-tRNA(Trp)  (chloroplast)
   Genes: OVA4
   KEGG R03664; MetaNetX MNXR146602

7. L-glutamine:tRNA(Gln) ligase (AMP-forming), EC 6.1.1.18
   Adenosine 5-triphosphate + Glutamine + tRNA(Gln) ⇌ Diphosphate, Pyrophosphate + Adenosine 5-monophosphate + Glutaminyl-tRNA  (chloroplast)
   KEGG R03652; MetaNetX MNXR145061

8. L-histidine:tRNA(His) ligase (AMP-forming), EC 6.1.1.21
   Adenosine 5-triphosphate + L-Histidine + tRNA(His) ⇌ Diphosphate, Pyrophosphate + Adenosine 5-monophosphate + L-Histidyl-tRNA(His)  (chloroplast)
   KEGG R03655; MetaNetX MNXR145211

9. L-leucine:tRNA(Leu) ligase (AMP-forming), EC 6.1.1.4
   Adenosine 5-triphosphate + L-Leucine + tRNA(Leu) ⇌ Diphosphate, Pyrophosphate + Adenosine 5-monophosphate + L-Leucyl-tRNA  (chloroplast)
   KEGG R03657; MetaNetX MNXR145430

10. L-phenylalanine:tRNA(Ala) ligase (AMP-forming), EC 6.1.1.20
   Adenosine 5-triphosphate + Phenylalanine + tRNA(Phe) ⇌ Diphosphate, Pyrophosphate + Adenosine 5-monophosphate + L-Phenylalanyl-tRNA(Phe)  (chloroplast)
   KEGG R03660; MetaNetX MNXR145999

11. L-threonine:tRNA(Thr) ligase (AMP-forming), EC 6.1.1.3
   Adenosine 5-triphosphate + L-Threonine + tRNA(Thr) ⇌ Diphosphate, Pyrophosphate + Adenosine 5-monophosphate + L-Threonyl-tRNA(Thr)  (chloroplast)
   KEGG R03663; MetaNetX MNXR146546

12. L-arginine:tRNA(Arg) ligase (AMP-forming), EC 6.1.1.19
   Adenosine 5-triphosphate + L-Arginine + tRNA(Arg) → Diphosphate, Pyrophosphate + Adenosine 5-monophosphate + L-Arginyl-tRNA(Arg)  (chloroplast)
   Genes: emb1027
   KEGG R03646; MetaNetX MNXR153018
   Note: Imported from aragem model, gpr from Uniprot

13. glycine:tRNA(Gly) ligase (AMP-forming), EC 6.1.1.14
   Adenosine 5-triphosphate + Glycine + tRNA(Gly) → Diphosphate, Pyrophosphate + Adenosine 5-monophosphate + Glycyl-tRNA(Gly)  (chloroplast)
   Genes: EDD1
   KEGG R03654; MetaNetX MNXR145097
   Note: Imported from aragem model, gpr from Uniprot

14. L-serine:tRNA(Ser) ligase (AMP-forming), EC 6.1.1.11
   Adenosine 5-triphosphate + Serine + tRNA(Ser) → Diphosphate, Pyrophosphate + Adenosine 5-monophosphate + L-Seryl-tRNA(Ser)  (chloroplast)
   Genes: SRS
   KEGG R03662; MetaNetX MNXR146417
   Note: Imported from aragem model, gpr from Uniprot

15. L-lysine:tRNALys ligase (AMP-forming), EC 6.1.1.6
   Adenosine 5-triphosphate + Lysine + tRNA(Lys) → Diphosphate, Pyrophosphate + Adenosine 5-monophosphate + L-Lysyl-tRNA  (chloroplast)
   Genes: OVA5
   KEGG R03658; MetaNetX MNXR145483
   Note: Imported from aragem model, gpr from Uniprot

16. L-asparagine:tRNA(Asn) ligase (AMP-forming), EC 6.1.1.22
   Adenosine 5-triphosphate + L-Asparagine + tRNA(Asn) → Diphosphate, Pyrophosphate + Adenosine 5-monophosphate + L-Asparaginyl-tRNA(Asn)  (chloroplast)
   Genes: NS1
   KEGG R03648; MetaNetX MNXR153028
   Note: Imported from aragem model, gpr from Uniprot

17. L-aspartate:tRNA(Asp) ligase (AMP-forming), EC 6.1.1.12, 6.1.1.23
   Adenosine 5-triphosphate + Aspartate + tRNA(Asp) → Diphosphate, Pyrophosphate + Adenosine 5-monophosphate + L-Aspartyl-tRNA(Asp)  (chloroplast)
   Genes: AT4G33760
   KEGG R05577; MetaNetX MNXR153040
   Note: Imported from aragem model, gpr from Uniprot

18. L-tyrosine:tRNA(Tyr) ligase (AMP-forming), EC 6.1.1.1
   Adenosine 5-triphosphate + L-Tyrosine + tRNA(Tyr) → Diphosphate, Pyrophosphate + Adenosine 5-monophosphate + L-Tyrosyl-tRNA(Tyr)  (chloroplast)
   Genes: EMB2768
   KEGG R02918; MetaNetX MNXR146616
   Note: Imported from aragem model, gpr from Uniprot

19. L-proline:tRNA(Pro) ligase (AMP-forming), EC 6.1.1.15
   Adenosine 5-triphosphate + L-Proline + tRNA(Pro) → Diphosphate, Pyrophosphate + Adenosine 5-monophosphate + L-Prolyl-tRNA(Pro)  (chloroplast)
   Genes: OVA6
   KEGG R03661; MetaNetX MNXR146135
   Note: Imported from aragem model, gpr from Uniprot

20. L-glutamate:tRNA(Gln) ligase (AMP-forming), EC 6.1.1.24
   Adenosine 5-triphosphate + Glutamate + tRNA(Gln) → Diphosphate, Pyrophosphate + Adenosine 5-monophosphate + L-Glutamyl-tRNA(Gln)  (chloroplast)
   KEGG R03651; MetaNetX MNXR145085
   Note: Evidence and GPR from Uniprot or BRENDA

21. Glu-tRNA(Gln):L-glutamine amido-ligase (ADP-forming), EC 6.3.5.7
   H2O, water + Adenosine 5-triphosphate + Glutamine + L-Glutamyl-tRNA(Gln) → Adenosine 5-diphosphate + Orthophosphate + Glutamate + H+, proton + Glutaminyl-tRNA  (chloroplast)
   Genes: AT3G25660
   KEGG R03905; MetaNetX MNXR145056
   Note: Evidence and GPR from Uniprot or BRENDA

Genes: EMB1030, emb1027, SYCO ARATH, EDD1, SRS, OVA5, OVA1, NS1, OVA2, EMB2247, AT4G33760, EMB2768, OVA4, OVA6, AT3G25660

Subsystem: Aminoacyl-tRNA biosynthesis